# Cardiolipin Biosynthesis CL(i-13:0/i-19:0/a-21:0/i-12:0)[rac] (SMP0525309)

Organism: Mus musculus
Category: Metabolite Pathway / Metabolic

## Reactions among these elements
1. Dihydroxyacetone phosphate + NADH => Glycerol 3-phosphate + NAD; catalyst: Glycerol-3-phosphate dehydrogenase [NAD(+)], cytoplasmic (Gpd1)
2. Isotridecanoyl-CoA + Glycerol 3-phosphate => Coenzyme A + LysoPA(i-13:0/0:0); catalyst: Glycerol-3-phosphate acyltransferase
3. LysoPA(i-13:0/0:0) + Isononadecanoyl-CoA => PA(i-13:0/i-19:0) + Coenzyme A; catalyst: 1-Acyl-sn-glycerol-3-phosphate acyltransferase epsilon
4. Cytidine triphosphate + PA(i-13:0/i-19:0) => Pyrophosphate + CDP-DG(i-13:0/i-19:0); catalyst: Phosphatidate cytidylyltransferase 2
5. CDP-DG(i-13:0/i-19:0) + Glycerol 3-phosphate => PGP(i-13:0/i-19:0) + Cytidine monophosphate; catalyst: CDP-diacylglycerol--glycerol-3-phosphate 3-phosphatidyltransferase, mitochondrial

## Proteins
Glycerol-3-phosphate dehydrogenase [NAD(+)], cytoplasmic (Gpd1, P13707); Glycerol-3-phosphate dehydrogenase [NAD(+)], cytoplasmic (Gpd1, Q5DTS5); 1-Acyl-sn-glycerol-3-phosphate acyltransferase epsilon (Agpat5, Q9D1E8); 1-acyl-sn-glycerol-3-phosphate acyltransferase epsilon (Agpat5, Q8CGN6); Phosphatidate cytidylyltransferase 2 (Cds2, Q99L43); Phosphatidate cytidylyltransferase 2 (Cds2, Q6NSU1); CDP-diacylglycerol--glycerol-3-phosphate 3-phosphatidyltransferase, mitochondrial (Pgs1, Q8BHF7); CDP-diacylglycerol--glycerol-3-phosphate 3-phosphatidyltransferase, mitochondrial (Pgs1, Q8R4R7); Phosphatidylglycerophosphatase and protein-tyrosine phosphatase 1 (Ptpmt1, Q66GT5); Phosphatidylglycerophosphatase and protein-tyrosine phosphatase 1 (Ptpmt1, Q9D622); Glycerol-3-phosphate acyltransferase; Cardiolipin synthase

## Genes in the diagram
Gpam, Crls1

## Metabolites
CDP-DG(a-21:0/i-12:0); CDP-DG(i-13:0/i-19:0); Coenzyme A; Cytidine monophosphate; Cytidine triphosphate; Dihydroxyacetone phosphate; Glycerol 3-phosphate; Hydrogen Ion; Isononadecanoyl-CoA; Isotridecanoyl-CoA; LysoPA(i-13:0/0:0); NAD; NADH; PA(i-13:0/i-19:0); PG(16:0/16:0); PGP(i-13:0/i-19:0); Phosphate; Pyrophosphate; Water

## Description
Cardiolipin (CL) is an important component of the inner mitochondrial membrane where it constitutes about 20% of the total lipid composition. It is essential for the optimal function of numerous enzymes that are involved in mitochondrial energy metabolism (Wikipedia). Cardiolipin biosynthesis occurs mainly in the mitochondria, but there also exists an alternative synthesis route for CDP-diacylglycerol that takes place in the endoplasmic reticulum. This second route may supplement this pathway. All membrane-localized enzymes are coloured dark green in the image. First, dihydroxyacetone phosphate (or glycerone phosphate) from glycolysis is used by the cytosolic enzyme glycerol-3-phosphate dehydrogenase [NAD(+)] to synthesize sn-glycerol 3-phosphate. Second, the mitochondrial outer membrane enzyme glycerol-3-phosphate acyltransferase esterifies an acyl-group to the sn-1 position of sn-glycerol 3-phosphate to form 1-acyl-sn-glycerol 3-phosphate (lysophosphatidic acid or LPA). Third, the enzyme 1-acyl-sn-glycerol-3-phosphate acyltransferase converts LPA into phosphatidic acid (PA or 1,2-diacyl-sn-glycerol 3-phosphate) by esterifying an acyl-group to the sn-2 position of the glycerol backbone. PA is then transferred to the inner mitochondrial membrane to continue cardiolipin synthesis. Fourth, magnesium-dependent phosphatidate cytidylyltransferase catalyzes the conversion of PA into CDP-diacylglycerol. Fifth, CDP-diacylglycerol--glycerol-3-phosphate 3-phosphatidyltransferase synthesizes phosphatidylglycerophosphate (PGP). Sixth, phosphatidylglycerophosphatase and protein-tyrosine phosphatase dephosphorylates PGP to form phosphatidylglycerol (PG). Last, cardiolipin synthase catalyzes the synthesis of cardiolipin by transferring a phosphatidyl group from a second CDP-diacylglycerol to PG. It requires a divalent metal cation cofactor.

## References
PMID 3027100, PMID 3755721, PMID 3015943, PMID 1721057, PMID 16682971, PMID 16141072